Cardiolipin Biosynthesis CL(i-13:0/a-25:0/i-22:0/i-20:0) (SMP0056863, PW057784)

Organism: Homo sapiens
Category: Disease

Summary
Cardiolipin (CL) is an important component of the inner mitochondrial membrane where it constitutes about 20% of the total lipid composition. It is essential for the optimal function of numerous enzymes that are involved in mitochondrial energy metabolism. (Wikipedia) Cardiolipin biosynthesis occurs mainly in the mitochondria, but there also exists an alternative synthesis route for CDP-diacylglycerol that takes place in the endoplasmic reticulum. This second route may supplement this pathway. All membrane-localized enzymes are coloured dark green in the image. First, dihydroxyacetone phosphate (or glycerone phosphate) from glycolysis is used by the cytosolic enzyme glycerol-3-phosphate dehydrogenase [NAD(+)] to synthesize sn-glycerol 3-phosphate. Second, the mitochondrial outer membrane enzyme glycerol-3-phosphate acyltransferase esterifies an acyl-group to the sn-1 position of sn-glycerol 3-phosphate to form 1-acyl-sn-glycerol 3-phosphate (lysophosphatidic acid or LPA). Third, the enzyme 1-acyl-sn-glycerol-3-phosphate acyltransferase converts LPA into phosphatidic acid (PA or 1,2-diacyl-sn-glycerol 3-phosphate) by esterifying an acyl-group to the sn-2 position of the glycerol backbone. PA is then transferred to the inner mitochondrial membrane to continue cardiolipin synthesis. Fourth, magnesium-dependent phosphatidate cytidylyltransferase catalyzes the conversion of PA into CDP-diacylglycerol. Fifth, CDP-diacylglycerol--glycerol-3-phosphate 3-phosphatidyltransferase synthesizes phosphatidylglycerophosphate (PGP). Sixth, phosphatidylglycerophosphatase and protein-tyrosine phosphatase dephosphorylates PGP to form phosphatidylglycerol (PG). Last, cardiolipin synthase catalyzes the synthesis of cardiolipin by transferring a phosphatidyl group from a second CDP-diacylglycerol to PG. It requires a divalent metal cation cofactor. Newly synthesized cardiolipins undergo remodeling, a process carried out by the enzyme tafazzin. A mutated tafazzin gene disrupts this post-synthetic remodeling and causes Barth syndrome (BTHS), an X-linked human disease (PMID: 16973164). BTHS patients seem to lack acyl specificity and consequently, many potential cardiolipin species can exist (PMID: 16226238).

Reactions and transport
1. NADH + Dihydroxyacetone phosphate + Hydrogen Ion => NAD + Glycerol 3-phosphate; enzyme: Glycerol-3-phosphate dehydrogenase [NAD(+)], cytoplasmic (GPD1)
2. Isotridecanoyl-CoA + Glycerol 3-phosphate => Coenzyme A + LPA(i-13:0/0:0); enzyme: Glycerol-3-phosphate acyltransferase 1, mitochondrial (GPAM)
3. LPA(i-13:0/0:0) + Anteisopentacosanoyl-CoA => Coenzyme A + PA(i-13:0/a-25:0); enzyme: 1-acyl-sn-glycerol-3-phosphate acyltransferase epsilon (AGPAT5)
4. Cytidine triphosphate + PA(i-13:0/a-25:0) => CDP-DG(i-13:0/a-25:0) + Pyrophosphate; enzyme: Phosphatidate cytidylyltransferase 2 (CDS2); EC 2.7.7.41
5. CDP-DG(i-13:0/a-25:0) + Glycerol 3-phosphate => Cytidine monophosphate + PGP(i-13:0/a-25:0); enzyme: CDP-diacylglycerol--glycerol-3-phosphate 3-phosphatidyltransferase, mitochondrial (PGS1); EC 2.7.8.5
6. Water + PGP(i-13:0/a-25:0) => PG(i-13:0/a-25:0) + Phosphate; enzyme: Phosphatidylglycerophosphatase and protein-tyrosine phosphatase 1 (PTPMT1)
7. PG(i-13:0/a-25:0) + CDP-DG(i-22:0/i-20:0) => Cytidine monophosphate + CL(i-13:0/a-25:0/i-22:0/i-20:0); enzyme: Cardiolipin synthase (CRLS1)

Linked pathways
Glycolysis via Dihydroxyacetone phosphate

Proteins
Phosphatidate cytidylyltransferase 2 (CDS2, O95674); Cardiolipin synthase (CRLS1, Q9UJA2); CDP-diacylglycerol--glycerol-3-phosphate 3-phosphatidyltransferase, mitochondrial (PGS1, Q32NB8); Glycerol-3-phosphate acyltransferase 1, mitochondrial (GPAM, Q9HCL2); Glycerol-3-phosphate dehydrogenase [NAD(+)], cytoplasmic (GPD1, P21695); Phosphatidylglycerophosphatase and protein-tyrosine phosphatase 1 (PTPMT1, Q8WUK0); 1-acyl-sn-glycerol-3-phosphate acyltransferase epsilon (AGPAT5, Q9NUQ2)

Metabolites
Anteisopentacosanoyl-CoA; CDP-DG(i-13:0/a-25:0); CDP-DG(i-22:0/i-20:0); CL(i-13:0/a-25:0/i-22:0/i-20:0); Coenzyme A; Cytidine monophosphate; Cytidine triphosphate; Dihydroxyacetone phosphate; Glycerol 3-phosphate; Hydrogen Ion; Isotridecanoyl-CoA; LPA(i-13:0/0:0); NAD; NADH; PA(i-13:0/a-25:0); PG(i-13:0/a-25:0); PGP(i-13:0/a-25:0); Phosphate; Pyrophosphate; Water

References
PMID 16678169, PMID 21173190, PMID 22409430, PMID 18238778, PMID 16460752, PMID 24549054, PMID 7772607, PMID 14702039, PMID 17974005